CA (cumbof/muODE): 8-amino-7-oxononanoate biosynthesis I
Organism: an organism or community that the file does not name
76 reactions and 4 genes.

1. Dodecanoyl-[acyl-carrier protein]:malonyl-CoA C-acyltransferase(decarboxylating, oxoacyl- and enoyl-reducing) (rxn05324_c0), EC 1.3.1.9
   H+ + NADH + (2E)-Dodecenoyl-[acp] => NAD + Dodecanoyl-ACP  (cytosol)
   Genes: AAVN02000003_1_194
   KEGG R04724; MetaNetX MNXR109080

2. dodecanoyl-[acyl-carrier-protein]:malonyl-[acyl-carrier-protein] C-acyltransferase (decarboxylating) (rxn05345_c0), EC 2.3.1.179, 2.3.1.41
   H+ + Dodecanoyl-ACP + Malonyl-acyl-carrierprotein- => CO2 + 3-oxotetradecanoyl-acp + ACP  (cytosol)
   Genes: AAVN02000003_1_192 or AAVN02000003_1_196 or AAVN02000003_1_197
   KEGG R04726; MetaNetX MNXR109082

3. (3R)-3-Hydroxytetradecanoyl-[acyl-carrier-protein]:NADP+ oxidoreductase (rxn05342_c0), EC 1.1.1.100
   NADP + HMA <=> H+ + NADPH + 3-oxotetradecanoyl-acp  (cytosol)
   Genes: AAVN02000003_1_196
   KEGG R04566; MetaNetX MNXR94944

4. (3R)-3-Hydroxybutanoyl-[acyl-carrier-protein] hydro-lyase (rxn05329_c0), EC 4.2.1.59
   (R)-3-Hydroxybutanoyl-[acyl-carrier protein] => H2O + But-2-enoyl-[acyl-carrier protein]  (cytosol)
   KEGG R04428; MetaNetX MNXR94886

5. Butyryl-[acyl-carrier protein]:malonyl-CoA C-acyltransferase(decarboxylating, oxoacyl- and enoyl-reducing) (rxn05322_c0), EC 1.3.1.9
   H+ + NADH + But-2-enoyl-[acyl-carrier protein] => NAD + Butyryl-ACP  (cytosol)
   Genes: AAVN02000003_1_194
   KEGG R04429; MetaNetX MNXR108883

6. butyryl-[acyl-carrier protein]:malonyl-[acyl-carrier-protein] C-acyltransferase (decarboxylating) (rxn05346_c0), EC 2.3.1.179, 2.3.1.41
   H+ + Butyryl-ACP + Malonyl-acyl-carrierprotein- => CO2 + 3-Oxohexanoyl-[acp] + ACP  (cytosol)
   Genes: AAVN02000003_1_192 or AAVN02000003_1_196 or AAVN02000003_1_197
   KEGG R04952; MetaNetX MNXR109245

7. (3R)-3-Hydroxyhexanoyl-[acyl-carrier-protein]:NADP+ oxidoreductase (rxn05337_c0), EC 1.1.1.100
   NADP + D-3-Hydroxyhexanoyl-[acp] <=> H+ + NADPH + 3-Oxohexanoyl-[acp]  (cytosol)
   Genes: AAVN02000003_1_196
   KEGG R04953; MetaNetX MNXR94952

8. 3-hydroxyacyl-[acyl-carrier-protein] dehydratase (n-C4:0) (rxn07981_c0), EC 4.2.1.59
   (R)-3-Hydroxyacyl-[acyl-carrier protein] <=> H2O + But-2-enoyl-[acyl-carrier protein]  (cytosol)

9. (3R)-3-Hydroxybutanoyl-[acyl-carrier-protein] hydro-lyase (rxn05330_c0), EC 2.3.1.85, 2.3.1.86
   D-3-Hydroxyhexanoyl-[acp] <=> H2O + (2E)-Hexenoyl-[acp]  (cytosol)
   Genes: AAVN02000003_1_196
   KEGG R04954; MetaNetX MNXR94887

10. Hexanoyl-[acyl-carrier protein]:malonyl-CoA C-acyltransferase(decarboxylating, oxoacyl- and enoyl-reducing) (rxn05326_c0), EC 1.3.1.9
   H+ + NADH + (2E)-Hexenoyl-[acp] => NAD + Hexanoyl-ACP  (cytosol)
   Genes: AAVN02000003_1_194
   KEGG R04955; MetaNetX MNXR109246

11. hexanoyl-[acyl-carrier protein]:malonyl-[acyl-carrier-protein] C-acyltransferase (decarboxylating) (rxn05350_c0), EC 2.3.1.179, 2.3.1.41
   H+ + Hexanoyl-ACP + Malonyl-acyl-carrierprotein- => CO2 + 3-oxooctanoyl-acp + ACP  (cytosol)
   Genes: AAVN02000003_1_192 or AAVN02000003_1_196 or AAVN02000003_1_197
   KEGG R04957; MetaNetX MNXR109248

12. (3R)-3-Hydroxyoctanoyl-[acyl-carrier-protein]:NADP+ oxidoreductase (rxn05341_c0), EC 1.1.1.100
   NADP + (R)-3-Hydroxyoctanoyl-[acyl-carrier protein] <=> H+ + NADPH + 3-oxooctanoyl-acp  (cytosol)
   Genes: AAVN02000003_1_196
   KEGG R04536; MetaNetX MNXR94953

13. (3R)-3-Hydroxypalmitoyl-[acyl-carrier-protein] hydro-lyase (rxn05332_c0), EC 2.3.1.85, 2.3.1.86
   R-3-hydroxypalmitoyl-acyl-carrierprotein- <=> H2O + (2E)-Hexadecenoyl-[acp]  (cytosol)
   Genes: AAVN02000003_1_196
   KEGG R04544; MetaNetX MNXR94881

14. Hexadecanoyl-[acyl-carrier protein]:malonyl-CoA C-acyltransferase(decarboxylating, oxoacyl- and enoyl-reducing) (rxn05328_c0), EC 1.3.1.9
   H+ + NADH + (2E)-Hexadecenoyl-[acp] => NAD + hexadecanoyl-acp  (cytosol)
   Genes: AAVN02000003_1_194
   KEGG R04969; MetaNetX MNXR109258

15. trans hexadecenoyl-[acp] reductase (rxn08392_c0), EC 1.3.1.9
   H+ + NADH + (2E)-Hexadecenoyl-[acp] => NAD + Palmitoyl-ACP  (cytosol)
   Genes: AAVN02000003_1_194

16. 3-oxoacyl-[acyl-carrier-protein] synthase (n-C18:0) (rxn08001_c0), EC 2.3.1.179, 2.3.1.41
   H+ + Malonyl-acyl-carrierprotein- + Palmitoyl-ACP => CO2 + ACP + 3-Oxooctadecanoyl-[acyl-carrier protein]  (cytosol)
   Genes: AAVN02000003_1_197

17. 3-oxoacyl-[acyl-carrier-protein] reductase (n-C18:0) (rxn07992_c0), EC 1.1.1.100
   H+ + NADPH + 3-Oxooctadecanoyl-[acyl-carrier protein] <=> NADP + R-3-Hydroxyoctadecanoyl-acyl-carrierprotein-  (cytosol)
   Genes: AAVN02000003_1_196

18. 3-hydroxyacyl-[acyl-carrier-protein] dehydratase (n-C18:0) (rxn07979_c0), EC 4.2.1.59
   R-3-Hydroxyoctadecanoyl-acyl-carrierprotein- => H2O + trans-octadec-2-enoyl-[acyl-carrier protein]  (cytosol)
   KEGG R07764; MetaNetX MNXR94883

19. (3R)-3-Hydroxybutanoyl-[acyl-carrier-protein] hydro-lyase (rxn05334_c0), EC 2.3.1.85, 2.3.1.86
   (R)-3-Hydroxyoctanoyl-[acyl-carrier protein] => H2O + (2E)-Octenoyl-[acp]  (cytosol)
   Genes: AAVN02000003_1_196
   KEGG R04537; MetaNetX MNXR94888

20. Octanoyl-[acyl-carrier protein]:malonyl-CoA C-acyltransferase(decarboxylating, oxoacyl- and enoyl-reducing) (rxn05325_c0), EC 1.3.1.9
   H+ + NADH + (2E)-Octenoyl-[acp] => NAD + Octanoyl-ACP  (cytosol)
   Genes: AAVN02000003_1_194
   KEGG R04958; MetaNetX MNXR109249

21. Octanoyl-[acyl-carrier protein]:malonyl-[acyl-carrier-protein] C-acyltransferase (decarboxylating) (rxn05343_c0), EC 2.3.1.179, 2.3.1.41
   H+ + Octanoyl-ACP + Malonyl-acyl-carrierprotein- => CO2 + 3-oxodecanoyl-acp + ACP  (cytosol)
   Genes: AAVN02000003_1_192 or AAVN02000003_1_196 or AAVN02000003_1_197
   KEGG R04960; MetaNetX MNXR109251

22. (3R)-3-Hydroxydecanoyl-[acyl-carrier-protein]:NADP+ oxidoreductase (rxn05338_c0), EC 1.1.1.100
   H+ + NADPH + 3-oxodecanoyl-acp => NADP + (R)-3-Hydroxydecanoyl-[acyl-carrier protein]  (cytosol)
   Genes: AAVN02000003_1_196
   KEGG R04534; MetaNetX MNXR94941

23. (3R)-3-Hydroxybutanoyl-[acyl-carrier-protein] hydro-lyase (rxn05333_c0), EC 2.3.1.85, 2.3.1.86
   (R)-3-Hydroxydecanoyl-[acyl-carrier protein] <=> H2O + (2E)-Decenoyl-[acp]  (cytosol)
   Genes: AAVN02000003_1_196
   KEGG R04535; MetaNetX MNXR94876

24. Decanoyl-[acyl-carrier protein]:malonyl-CoA C-acyltransferase(decarboxylating, oxoacyl- and enoyl-reducing) (rxn05327_c0), EC 1.3.1.9
   H+ + NADH + (2E)-Decenoyl-[acp] => NAD + Decanoyl-ACP  (cytosol)
   Genes: AAVN02000003_1_194
   KEGG R04961; MetaNetX MNXR109252

25. Decanoyl-[acyl-carrier protein]:malonyl-[acyl-carrier-protein] C-acyltransferase (decarboxylating) (rxn05348_c0), EC 2.3.1.179, 2.3.1.41
   H+ + Decanoyl-ACP + Malonyl-acyl-carrierprotein- => CO2 + 3-oxododecanoyl-acp + ACP  (cytosol)
   Genes: AAVN02000003_1_192 or AAVN02000003_1_196 or AAVN02000003_1_197
   KEGG R04963; MetaNetX MNXR109254

26. (3R)-3-Hydroxydodecanoyl-[acyl-carrier-protein]:NADP+ oxidoreductase (rxn05340_c0), EC 1.1.1.100
   NADP + D-3-Hydroxydodecanoyl-[acp] <=> H+ + NADPH + 3-oxododecanoyl-acp  (cytosol)
   Genes: AAVN02000003_1_196
   KEGG R04964; MetaNetX MNXR94942

27. (3R)-3-Hydroxypalmitoyl-[acyl-carrier-protein] hydro-lyase (rxn05335_c0), EC 2.3.1.85, 2.3.1.86
   HMA <=> H2O + (2E)-Tetradecenoyl-[acp]  (cytosol)
   Genes: AAVN02000003_1_196
   KEGG R04568; MetaNetX MNXR94879

28. Tetradecanoyl-[acyl-carrier protein]:malonyl-CoA C-acyltransferase(decarboxylating, oxoacyl- and enoyl-reducing) (rxn05323_c0), EC 1.3.1.9
   H+ + NADH + (2E)-Tetradecenoyl-[acp] => NAD + Myristoyl-ACP  (cytosol)
   Genes: AAVN02000003_1_194
   KEGG R04966; MetaNetX MNXR109255

29. Tetradecanoyl-[acyl-carrier protein]:malonyl-[acyl-carrier-protein] C-acyltransferase (decarboxylating) (rxn05344_c0), EC 2.3.1.179, 2.3.1.41
   H+ + Myristoyl-ACP + Malonyl-acyl-carrierprotein- => CO2 + 3-oxohexadecanoyl-acp + ACP  (cytosol)
   Genes: AAVN02000003_1_192 or AAVN02000003_1_196 or AAVN02000003_1_197
   KEGG R04968; MetaNetX MNXR109257

30. (3R)-3-Hydroxypalmitoyl-[acyl-carrier-protein]:NADP+ oxidoreductase (rxn05336_c0), EC 1.1.1.100
   NADP + R-3-hydroxypalmitoyl-acyl-carrierprotein- <=> H+ + NADPH + 3-oxohexadecanoyl-acp  (cytosol)
   Genes: AAVN02000003_1_196
   KEGG R04543; MetaNetX MNXR94946

31. (3R)-3-Hydroxybutanoyl-[acyl-carrier protein]:NADP+ oxidoreductase (rxn05339_c0), EC 1.1.1.100
   NADP + (R)-3-Hydroxybutanoyl-[acyl-carrier protein] <=> H+ + NADPH + Acetoacetyl-ACP  (cytosol)
   Genes: AAVN02000003_1_196
   KEGG R04533; MetaNetX MNXR94951

32. 4-methyl-3-oxo-hexanoyl-ACP:NADP+ oxidoreductase (rxn05360_c0), EC 1.1.1.100
   H+ + NADPH + 4-methyl-3-oxo-hexanoyl-ACP <=> NADP + 4-methyl-3-hydroxy-hexanoyl-ACP  (cytosol)
   Genes: AAVN02000003_1_196

33. 6-methyl-3-oxo-octanoyl-ACP:NADP+ oxidoreductase (rxn05364_c0), EC 1.1.1.100
   H+ + NADPH + 6-methyl-3-oxo-octanoyl-ACP <=> NADP + 6-methyl-3-hydroxy-octanoyl-ACP  (cytosol)
   Genes: AAVN02000003_1_196

34. 8-methyl-3-oxo-decanoyl-ACP:NADP+ oxidoreductase (rxn05368_c0), EC 1.1.1.100
   H+ + NADPH + 8-methyl-3-oxo-decanoyl-ACP <=> NADP + 8-methyl-3-hydroxy-decanoyl-ACP  (cytosol)
   Genes: AAVN02000003_1_196

35. 10-methyl-3-oxo-dodecanoyl-ACP:NADP+ oxidoreductase (rxn05372_c0), EC 1.1.1.100
   H+ + NADPH + 10-methyl-3-oxo-dodecanoyl-ACP <=> NADP + 10-methyl-3-hydroxy-dodecanoyl-ACP  (cytosol)
   Genes: AAVN02000003_1_196

36. 12-methyl-3-oxo-tetra-decanoyl-ACP:NADP+ oxidoreductase (rxn05376_c0), EC 1.1.1.100
   H+ + NADPH + 12-methyl-3-oxo-tetra-decanoyl-ACP <=> NADP + 12-methyl-3-hydroxy-tetra-decanoyl-ACP  (cytosol)
   Genes: AAVN02000003_1_196

37. 14-methyl-3-oxo-hexa-decanoyl-ACP:NADP+ oxidoreductase (rxn05380_c0), EC 1.1.1.100
   H+ + NADPH + 14-methyl-3-oxo-hexa-decanoyl-ACP <=> NADP + 14-methyl-3-hydroxy-hexa-decanoyl-ACP  (cytosol)
   Genes: AAVN02000003_1_196

38. 5-methyl-3-oxo-hexanoyl-ACP:NADP+ oxidoreductase (rxn05385_c0), EC 1.1.1.100
   H+ + NADPH + 5-methyl-3-oxo-hexanoyl-ACP <=> NADP + 5-methyl-3-hydroxy-hexanoyl-ACP  (cytosol)
   Genes: AAVN02000003_1_196

39. 7-methyl-3-oxo-octanoyl-ACP:NADP+ oxidoreductase (rxn05389_c0), EC 1.1.1.100
   H+ + NADPH + 7-methyl-3-oxo-octanoyl-ACP <=> NADP + 7-methyl-3-hydroxy-octanoyl-ACP  (cytosol)
   Genes: AAVN02000003_1_196

40. 9-methyl-3-oxo-decanoyl-ACP:NADP+ oxidoreductase (rxn05393_c0), EC 1.1.1.100
   H+ + NADPH + 9-methyl-3-oxo-decanoyl-ACP <=> NADP + 9-methyl-3-hydroxy-decanoyl-ACP  (cytosol)
   Genes: AAVN02000003_1_196

41. 11-methyl-3-oxo-dodecanoyl-ACP:NADP+ oxidoreductase (rxn05397_c0), EC 1.1.1.100
   H+ + NADPH + 11-methyl-3-oxo-dodecanoyl-ACP <=> NADP + 11-methyl-3-hydroxy-dodecanoyl-ACP  (cytosol)
   Genes: AAVN02000003_1_196

42. 13-methyl-3-oxo-tetra-decanoyl-ACP:NADP+ oxidoreductase (rxn05401_c0), EC 1.1.1.100
   H+ + NADPH + 13-methyl-3-oxo-tetra-decanoyl-ACP <=> NADP + 13-methyl-3-hydroxy-tetra-decanoyl-ACP  (cytosol)
   Genes: AAVN02000003_1_196

43. 15-methyl-3-oxo-hexa-decanoyl-ACP:NADP+ oxidoreductase (rxn05405_c0), EC 1.1.1.100
   H+ + NADPH + 15-methyl-3-oxo-hexa-decanoyl-ACP <=> NADP + 15-methyl-3-hydroxy-hexa-decanoyl-ACP  (cytosol)
   Genes: AAVN02000003_1_196

44. 4-methyl-3-oxo-pentanoyl-ACP:NADP+ oxidoreductase (rxn05410_c0), EC 1.1.1.100
   H+ + NADPH + 4-methyl-3-oxo-pentanoyl-ACP <=> NADP + 4-methyl-3-hydroxy-pentanoyl-ACP  (cytosol)
   Genes: AAVN02000003_1_196

45. 6-methyl-3-oxo-heptanoyl-ACP:NADP+ oxidoreductase (rxn05414_c0), EC 1.1.1.100
   H+ + NADPH + 6-methyl-3-oxo-heptanoyl-ACP <=> NADP + 6-methyl-3-hydroxy-heptanoyl-ACP  (cytosol)
   Genes: AAVN02000003_1_196

46. 8-methyl-3-oxo-nonanoyl-ACP:NADP+ oxidoreductase (rxn05418_c0), EC 1.1.1.100
   H+ + NADPH + 8-methyl-3-oxo-nonanoyl-ACP <=> NADP + 8-methyl-3-hydroxy-nonanoyl-ACP  (cytosol)
   Genes: AAVN02000003_1_196

47. 10-methyl-3-oxo-undecanoyl-ACP:NADP+ oxidoreductase (rxn05422_c0), EC 1.1.1.100
   H+ + NADPH + 10-methyl-3-oxo-undecanoyl-ACP <=> NADP + 10-methyl-3-hydroxy-undecanoyl-ACP  (cytosol)
   Genes: AAVN02000003_1_196

48. 12-methyl-3-oxo-tridecanoyl-ACP:NADP+ oxidoreductase (rxn05426_c0), EC 1.1.1.100
   H+ + NADPH + 12-methyl-3-oxo-tridecanoyl-ACP <=> NADP + 12-methyl-3-hydroxy-tridecanoyl-ACP  (cytosol)
   Genes: AAVN02000003_1_196

49. 14-methyl-3-oxo-pentadecanoyl-ACP:NADP+ oxidoreductase (rxn05430_c0), EC 1.1.1.100
   H+ + NADPH + 14-methyl-3-oxo-pentadecanoyl-ACP <=> NADP + 14-methyl-3-hydroxy-pentadecanoyl-ACP  (cytosol)
   Genes: AAVN02000003_1_196

50. 3-Hydroxyoctodecanoyl-ACP:NADP+ oxidoreductase (rxn05461_c0), EC 1.1.1.100
   H+ + NADPH + 3-Oxooctodecanoyl-ACP <=> NADP + 3-Hydroxyoctodecanoyl-ACP  (cytosol)
   Genes: AAVN02000003_1_196

51. acyl-[acyl-carrier-protein]:NAD+ oxidoreductase (rxn05994_c0), EC 1.3.1.9
   H+ + NADH + trans-2,3-Dehydroacyl-[acyl-carrier protein] => NAD + Acyl-[acyl-carrier protein]  (cytosol)
   Genes: AAVN02000003_1_194
   KEGG R01403; MetaNetX MNXR106970

52. (3R)-3-Hydroxypalmitoyl-[acyl-carrier protein] hydro-lyase (rxn06698_c0), EC 4.2.1.59
   R-3-hydroxypalmitoyl-acyl-carrierprotein- <=> H2O + 2-Hexadecenoyl-[acyl-carrier protein]  (cytosol)

53. rxn07579 (rxn07579_c0), EC 1.3.1.9
   H+ + NADH + (2E)-Octadecenoyl-[acp] => NAD + Stearoyl-[acyl-carrier protein]  (cytosol)
   Genes: AAVN02000003_1_194
   KEGG R07765; MetaNetX MNXR111353

54. 3-oxoacyl-[acyl-carrier-protein] synthase (n-C12:1) (rxn07997_c0), EC 2.3.1.179, 2.3.1.41
   H+ + Malonyl-acyl-carrierprotein- + cis-dec-3-enoyl-[acyl-carrier protein] => CO2 + ACP + 3-oxo-cis-dodec-5-enoyl-[acyl-carrier protein]  (cytosol)
   Genes: AAVN02000003_1_197

55. 3-oxoacyl-[acyl-carrier-protein] reductase (n-C12:1) (rxn07987_c0), EC 1.1.1.100
   H+ + NADPH + 3-oxo-cis-dodec-5-enoyl-[acyl-carrier protein] <=> NADP + (R)-3-hydroxy-cis-dodec-5-enoyl-[acyl-carrier protein]  (cytosol)
   Genes: AAVN02000003_1_196

56. 3-hydroxyacyl-[acyl-carrier-protein] dehydratase (n-C12:1) (rxn07976_c0), EC 4.2.1.59
   (R)-3-hydroxy-cis-dodec-5-enoyl-[acyl-carrier protein] => H2O + trans-3-cis-5-dodecenoyl-[acyl-carrier protein]  (cytosol)

57. enoyl-[acyl-carrier-protein] reductase (NADH) (n-C12:1) (rxn08386_c0), EC 1.3.1.9
   H+ + NADH + trans-3-cis-5-dodecenoyl-[acyl-carrier protein] <=> NAD + cis-dodec-5-enoyl-[acyl-carrier protein]  (cytosol)
   Genes: AAVN02000003_1_194

58. 3-oxoacyl-[acyl-carrier-protein] synthase (n-C14:1) (rxn07998_c0), EC 2.3.1.179, 2.3.1.41
   H+ + Malonyl-acyl-carrierprotein- + cis-dodec-5-enoyl-[acyl-carrier protein] => CO2 + ACP + 3-oxo-cis-myristol-7-eoyl-[acyl-carrier protein]  (cytosol)
   Genes: AAVN02000003_1_197

59. 3-oxoacyl-[acyl-carrier-protein] reductase (n-C14:1) (rxn07989_c0), EC 1.1.1.100
   H+ + NADPH + 3-oxo-cis-myristol-7-eoyl-[acyl-carrier protein] <=> NADP + (R)-3-hydroxy-cis-myristol-7-eoyl-[acyl-carrier protein]  (cytosol)
   Genes: AAVN02000003_1_196

60. 3-hydroxyacyl-[acyl-carrier-protein] dehydratase (n-C14:1) (rxn07977_c0), EC 4.2.1.59
   (R)-3-hydroxy-cis-myristol-7-eoyl-[acyl-carrier protein] => H2O + trans-3-cis-7-myristoleoyl-[acyl-carrier protein]  (cytosol)

61. enoyl-[acyl-carrier-protein] reductase (NADH) (n-C14:1) (rxn08390_c0), EC 1.3.1.9
   H+ + NADH + trans-3-cis-7-myristoleoyl-[acyl-carrier protein] <=> NAD + Tetradecenoyl-ACP  (cytosol)
   Genes: AAVN02000003_1_194

62. 3-oxoacyl-[acyl-carrier-protein] synthase (n-C16:1) (rxn08000_c0), EC 2.3.1.179, 2.3.1.41
   H+ + Malonyl-acyl-carrierprotein- + Tetradecenoyl-ACP => CO2 + ACP + 3-oxo-cis-palm-9-eoyl-[acyl-carrier protein]  (cytosol)
   Genes: AAVN02000003_1_197

63. 3-oxoacyl-[acyl-carrier-protein] reductase (n-C16:1) (rxn07991_c0), EC 1.1.1.100
   H+ + NADPH + 3-oxo-cis-palm-9-eoyl-[acyl-carrier protein] <=> NADP + (R)-3-hydroxy-cis-palm-9-eoyl-[acyl-carrier protein]  (cytosol)
   Genes: AAVN02000003_1_196

64. 3-hydroxyacyl-[acyl-carrier-protein] dehydratase (n-C16:1) (rxn07978_c0), EC 4.2.1.59
   (R)-3-hydroxy-cis-palm-9-eoyl-[acyl-carrier protein] => H2O + trans-3-cis-9-palmitoleoyl-[acyl-carrier protein]  (cytosol)

65. enoyl-[acyl-carrier-protein] reductase (NADH) (n-C16:1) (rxn08394_c0), EC 1.3.1.9
   H+ + NADH + trans-3-cis-9-palmitoleoyl-[acyl-carrier protein] <=> NAD + Hexadecenoyl-ACP  (cytosol)
   Genes: AAVN02000003_1_194

66. 3-oxoacyl-[acyl-carrier-protein] synthase (n-C18:1) (rxn08002_c0), EC 2.3.1.179, 2.3.1.41
   H+ + Malonyl-acyl-carrierprotein- + Hexadecenoyl-ACP => CO2 + ACP + 3-oxo-cis-vacc-11-enoyl-[acyl-carrier protein]  (cytosol)
   Genes: AAVN02000003_1_197

67. 3-oxoacyl-[acyl-carrier-protein] reductase (n-C18:1) (rxn07993_c0), EC 1.1.1.100
   H+ + NADPH + 3-oxo-cis-vacc-11-enoyl-[acyl-carrier protein] <=> NADP + (R)-3-hydroxy-cis-vacc-11-enoyl-[acyl-carrier protein]  (cytosol)
   Genes: AAVN02000003_1_196

68. 3-hydroxyacyl-[acyl-carrier-protein] dehydratase (n-C18:1) (rxn07980_c0), EC 4.2.1.59
   (R)-3-hydroxy-cis-vacc-11-enoyl-[acyl-carrier protein] => H2O + trans-3-cis-11-vacceoyl-[acyl-carrier protein]  (cytosol)

69. enoyl-[acyl-carrier-protein] reductase (NADH) (n-C18:1) (rxn08398_c0), EC 1.3.1.9
   H+ + NADH + trans-3-cis-11-vacceoyl-[acyl-carrier protein] <=> NAD + Octadecenoyl-ACP  (cytosol)
   Genes: AAVN02000003_1_194

70. b-ketoacyl synthetase (Iso-C14:0) (rxn13667_c0), EC 2.3.1.179, 2.3.1.41
   12 H+ + 8 NADPH + 4 Malonyl-acyl-carrierprotein- + Iso-C6:0 ACP => 4 H2O + 8 NADP + 4 CO2 + 4 ACP + Iso-C14:0 ACP  (cytosol)
   Genes: AAVN02000003_1_197

71. b-ketoacyl synthetase (Iso-C15:0) (rxn13668_c0), EC 2.3.1.179, 2.3.1.41
   12 H+ + 8 NADPH + 4 Malonyl-acyl-carrierprotein- + Iso-C7:0 ACP => 4 H2O + 8 NADP + 4 CO2 + 4 ACP + iso-C15:0 ACP  (cytosol)
   Genes: AAVN02000003_1_197

72. b-ketoacyl synthetase (C15:0) (rxn13669_c0), EC 2.3.1.179, 2.3.1.41
   15 H+ + 10 NADPH + 5 Malonyl-acyl-carrierprotein- + Fatty Acid (n-C5:0 ACP) => 5 H2O + 10 NADP + 5 CO2 + 5 ACP + pentadecanoyl-ACP (n-C15:0ACP)  (cytosol)
   Genes: AAVN02000003_1_197

73. b-ketoacyl synthetase (Iso-C16:0) (rxn13671_c0), EC 2.3.1.179, 2.3.1.41
   15 H+ + 10 NADPH + 5 Malonyl-acyl-carrierprotein- + Iso-C6:0 ACP => 5 H2O + 10 NADP + 5 CO2 + 5 ACP + Iso-C16:0 ACP  (cytosol)
   Genes: AAVN02000003_1_197

74. b-ketoacyl synthetase (C17:0) (rxn13673_c0), EC 2.3.1.179, 2.3.1.41
   18 H+ + 12 NADPH + 6 Malonyl-acyl-carrierprotein- + Fatty Acid (n-C5:0 ACP) => 6 H2O + 12 NADP + 6 CO2 + 6 ACP + heptadecanoyl-ACP (n-C17:0ACP)  (cytosol)
   Genes: AAVN02000003_1_197

75. MALONYL-ACPDECARBOX-RXN (rxn27984_c0), EC 2.3.1.179, 2.3.1.41
   H+ + Malonyl-acyl-carrierprotein- => CO2 + Acetyl-ACP  (cytosol)
   Genes: AAVN02000003_1_197

76. Acyl-[acyl-carrier-protein]:malonyl-[acyl-carrier-protein] C-acyltransferase (decarboxylating) (rxn05347_c0), EC 2.3.1.179, 2.3.1.41
   H+ + Malonyl-acyl-carrierprotein- + Acetyl-ACP => CO2 + Acetoacetyl-ACP + ACP  (cytosol)
   Genes: AAVN02000003_1_192 or AAVN02000003_1_196 or AAVN02000003_1_197
   KEGG R04355; MetaNetX MNXR100912